One subsystem of P. pastoris model iMT1026 v3 (edkerk/pcSecYeastSpecies), a genome-scale metabolic model of Komagataella phaffii GS115: 5 reactions and 10 genes.

1. ALG2, EC 2.4.1.132
   GDP-D-mannose + beta-D-Mannosyldiacetylchitobiosyldiphosphodolichol → H+ + GDP + alpha-D-mannosyl-beta-D-mannosyl-diacetylchitobiosyldiphosphodolichol  (cytoplasm)
   Genes: PAS_c121_0002

2. superoxide dismutase, EC 1.15.1.1
   2 H+ + 2 Superoxide anion → H2O2 + Oxygen  (mitochondrion)
   Genes: PAS_chr2-1_0230 or PAS_chr1-4_0071 or PAS_chr4_0788 or PAS_chr1-1_0275

3. S-Adenosyl-L-methionine:tRNA guanine N2-methyltransferase, EC 2.1.1.32
   S-Adenosyl-L-methionine + tRNA guanine ⇌ S-Adenosyl-L-homocysteine + tRNA containing N2-methylguanine  (mitochondrion)
   Genes: PAS_chr2-1_0090

4. lipoate protein ligase, EC 2.7.7.63
   Lipoyl-AMP + Apoprotein → 2 H+ + AMP + Protein N6-(lipoyl)lysine  (cytoplasm)
   Genes: PAS_chr4_0691 Closed in the default model.

5. inorganic diphosphatase, EC 3.6.1.1
   H2O + Diphosphate → H+ + 2 Phosphate  (cytoplasm)
   Genes: PAS_chr1-3_0028 or PAS_chr1-3_0070 or PAS_chr2-1_0101

Genes: PAS_c121_0002, PAS_chr2-1_0230, PAS_chr1-4_0071, PAS_chr4_0788, PAS_chr1-1_0275, PAS_chr2-1_0090, PAS_chr4_0691, PAS_chr1-3_0028, PAS_chr1-3_0070, PAS_chr2-1_0101

Subsystem: Pentose MannosePhosphate Pathway